One subsystem of KBase model GCF_000828615.1, a genome-scale metabolic model of Thiolapillus brandeum: 5 reactions and 7 genes.
The model file names no subsystems; reactions are grouped by the subsystem or pathway that their identifiers have in BiGG, VMH, KEGG or MetaCyc, so a group may be only a fragment of its pathway.

reaction | equation | compartment | EC | gene rule | PMID
ATP:D-ribulose-5-phosphate 1-phosphotransferase | ATP + D-Ribulose5-phosphate <-> ADP + H+ + D-Ribulose 1,5-bisphosphate | cytosol | 2.7.1.19 | TBH_RS03140 and TBH_RS02805 | -
3-phospho-D-glycerate carboxy-lyase (dimerizing; D-ribulose-1,5-bisphosphate-forming) | H2O + CO2 + D-Ribulose 1,5-bisphosphate <-> 2 H+ + 2 3-Phosphoglycerate | cytosol | 4.1.1.39 | TBH_RS08545 | -
Sedoheptulose 1,7-bisphosphate D-glyceraldehyde-3-phosphate-lyase | Sedoheptulose 1,7-bisphosphate <-> Glycerone-phosphate + D-Erythrose4-phosphate | cytosol | 4.1.2.-, 4.1.2.13 | TBH_RS13280 or TBH_RS09200 | -
D-Fructose 6-phosphate:D-glyceraldehyde-3-phosphate glycolaldehyde transferase | D-fructose-6-phosphate + Glyceraldehyde3-phosphate <-> D-Xylulose5-phosphate + D-Erythrose4-phosphate | cytosol | 2.2.1.1 | TBH_RS13300 | -
D-fructose-6-phosphate D-erythrose-4-phosphate-lyase (adding phosphate; acetyl-phosphate-forming) | Phosphate + D-fructose-6-phosphate -> H2O + Acetylphosphate + D-Erythrose4-phosphate | cytosol | 4.1.2.22 | TBH_RS09135 | -

Subsystem: Carbon fixation in photosynthetic organisms